Glutathione metabolism - Pseudomonas aeruginosa PAO581
KEGG pathway paeo00480
Organism: Pseudomonas aeruginosa PAO581 (Prokaryotes > Bacteria > other Gammaproteobacteria > Pseudomonas)
The steps and any description are KEGG's general ones. This genome's genes are matched to them by orthology.
Class: Metabolism > Metabolism of other amino acids

[Glutathione biosynthesis, glutamate => glutathione (module M00118, complete in this genome)]
Step 1: L-Glutamate => gamma-L-Glutamyl-L-cysteine. ATP + L-Glutamate + L-Cysteine <=> ADP + Orthophosphate + gamma-L-Glutamyl-L-cysteine (R00894, EC 6.3.2.2). Catalysed by glutamate---cysteine ligase: gshA (M801_5246); glutamate---cysteine ligase / carboxylate-amine ligase: M801_2252.
Step 2: gamma-L-Glutamyl-L-cysteine => Glutathione. ATP + gamma-L-Glutamyl-L-cysteine + Glycine <=> ADP + Orthophosphate + Glutathione (R00497, EC 6.3.2.3). Catalysed by glutathione synthase: gshB (M801_418).

[Further reactions]
5-Oxoproline => L-Glutamate. ATP + 5-Oxoproline + 2 H2O <=> ADP + Orthophosphate + L-Glutamate (R00251, EC 3.5.2.9). Catalysed by 5-oxoprolinase (ATP-hydrolysing) subunit A: M801_2176, M801_4522, M801_504; 5-oxoprolinase (ATP-hydrolysing) subunit B: M801_4521, M801_2175; 5-oxoprolinase (ATP-hydrolysing) subunit C: M801_4520, M801_2174.
NADPH + Glutathione disulfide => NADP+ + Glutathione. 2 Glutathione + NADP+ <=> Glutathione disulfide + NADPH + H+ (R00115, EC 1.8.1.7). Catalysed by glutathione reductase (NADPH): M801_2088.
Glutathione => Glutathione disulfide. Hydrogen peroxide + 2 Glutathione <=> Glutathione disulfide + 2 H2O (R00274, EC 1.11.1.9). Catalysed by glutathione peroxidase: M801_1326, M801_2793, M801_865.
Glutathione => Cys-Gly + L-Glutamate. Glutathione + H2O <=> Cys-Gly + L-Glutamate (R00494, EC 3.4.19.13). Catalysed by gamma-glutamyltranspeptidase / glutathione hydrolase: ggt (M801_370), ggt (M801_1377), M801_169.
Cys-Gly => Glycine + L-Cysteine. Cys-Gly + H2O <=> L-Cysteine + Glycine (R00899, EC 3.4.11.1, 3.4.11.2). Catalysed by leucyl aminopeptidase: pepA (M801_3823); aminopeptidase N: pepN (M801_3054).
Glutathione + L-Amino acid => (5-L-Glutamyl)-L-amino acid + Cys-Gly. Glutathione + L-Amino acid <=> Cys-Gly + (5-L-Glutamyl)-L-amino acid (R01262, EC 2.3.2.2). Catalysed by gamma-glutamyltranspeptidase / glutathione hydrolase: ggt, M801_169.
RX + Glutathione => R-S-Glutathione. RX + Glutathione <=> Halide + R-S-Glutathione (R03522, EC 2.5.1.18). Catalysed by glutathione S-transferase: M801_1949, M801_3007, M801_1700, M801_1506, M801_4411, M801_2778, M801_2788, M801_485.
R-S-Glutathione => R-S-Cysteinylglycine + L-Glutamate. R-S-Glutathione + H2O <=> R-S-Cysteinylglycine + L-Glutamate (R03916, EC 2.3.2.2). Catalysed by gamma-glutamyltranspeptidase / glutathione hydrolase: ggt, M801_169.
R-S-Cysteinylglycine => S-Substituted L-cysteine + Glycine. R-S-Cysteinylglycine + H2O <=> S-Substituted L-cysteine + Glycine (R04951, EC 3.4.11.1, 3.4.11.2). Catalysed by leucyl aminopeptidase: pepA; aminopeptidase N: pepN.
NADP+ => NADPH. Isocitrate + NADP+ <=> 2-Oxoglutarate + CO2 + NADPH + H+ (R00267, EC 1.1.1.42). Catalysed by isocitrate dehydrogenase: icd (M801_2569), M801_2570.
NADP+ => NADPH. 6-Phospho-D-gluconate + NADP+ <=> 6-Phospho-2-dehydro-D-gluconate + NADPH + H+ (R02034, EC 1.1.1.43). Catalysed by phosphogluconate 2-dehydrogenase: M801_2335.
NADP+ => NADPH. beta-D-Glucose 6-phosphate + NADP+ <=> D-Glucono-1,5-lactone 6-phosphate + NADPH + H+ (R02736, EC 1.1.1.363, 1.1.1.49). Catalysed by glucose-6-phosphate 1-dehydrogenase: zwf (M801_5491), zwf (M801_3159).
L-Ornithine => Putrescine. L-Ornithine <=> Putrescine + CO2 (R00670, EC 4.1.1.17). Catalysed by ornithine decarboxylase: M801_4530.
Putrescine => Spermidine. S-Adenosylmethioninamine + Putrescine <=> 5'-Methylthioadenosine + Spermidine (R01920, EC 2.5.1.16). Catalysed by spermidine synthase: speE (M801_4804), speE (M801_1733).
Cadaverine => Aminopropylcadaverine. S-Adenosylmethioninamine + Cadaverine <=> 5'-Methylthioadenosine + Aminopropylcadaverine (R08359, EC 2.5.1.16). Catalysed by spermidine synthase: speE.

[Modules complete in this genome]
Glutathione biosynthesis, glutamate => glutathione (M00118)
